A KEGG organism pathway
Organism: Acinetobacter sp. TTH0-4 (Prokaryotes > Bacteria > other Gammaproteobacteria > Acinetobacter)
Derived from the reference map by orthology, which does not show that the pathway is active here.
Only part of this genome's gene assignments is listed here.

Interactions and regulation (reference wiring, genes placed by orthology):
* AMQ28_14080 [iscS] activates AMQ28_08450 [TST].
* AMQ28_14080 [iscS] activates AMQ28_01290 [moeB].

Genes:
* mnmA (AMQ28_02745): tRNA 2-thiouridylase [K00566; EC 2.8.1.13]
* AMQ28_08450: thiosulfate sulfurtransferase [K01011; EC 2.8.1.1, 2.8.1.2]
* AMQ28_03500: hypothetical protein [K03635; EC 2.8.1.12]
* AMQ28_13585: molybdopterin converting factor [K03635; EC 2.8.1.12]
* AMQ28_03490: molybdenum cofactor biosynthesis protein MoaC [K03637; EC 4.6.1.17]
* AMQ28_03510: hypothetical protein [K03639; EC 4.1.99.22]
* AMQ28_13575: molybdenum cofactor biosynthesis protein MoaA [K03639; EC 4.1.99.22]
* AMQ28_14080: cysteine desulfurase [K04487; EC 2.8.1.7]
* AMQ28_00345: sulfur oxidoreductase [K07235; EC 2.8.1.-]
* AMQ28_01290: molybdopterin biosynthesis protein [K21029; EC 2.7.7.80]

This pathway is Sulfur relay system - Acinetobacter sp. TTH0-4.
KEGG pathway att04122
Class: Genetic Information Processing > Folding, sorting and degradation
